AGORA2 Streptococcus agalactiae FSL S3 062: Glutathione metabolism
Organism: Streptococcus agalactiae FSL S3 062
5 reactions and 7 genes.

reaction | equation | compartment | EC | gene rule | PMID
AMPTASECG: Alanyl Aminopeptidase (Cys-Gly) | L-cysteinylglycine + H2O -> L-cysteine + Glycine | cytosol | 3.4.11.1, 3.4.11.2, 3.4.11.23, 3.4.13.-, 3.4.13.18 | (SAG0011_RS0100930 or QOR44_RS04050) or SAG0011_RS0111275 or SAG0011_RS0110805 | -
GLUCYS: Gamma-Glutamylcysteine Synthetase | ATP + L-cysteine + L-glutamate -> ADP + gamma-L-Glutamyl-L-cysteine + H+ + phosphate | cytosol | 6.3.2.2 | SAG0011_RS0105570 | -
GTHS: Glutathione Synthetase | ATP + gamma-L-Glutamyl-L-cysteine + Glycine -> ADP + Reduced glutathione + H+ + phosphate | cytosol | 6.3.2.3 | SAG0011_RS0105570 | -
GTHRD: glutathione disulfide reductase | 2 Reduced glutathione + NADP+ <-> Oxidized glutathione + H+ + NADPH | cytosol | 1.8.1.7 | SAG0011_RS0102610 | -
TPTHOR: trypanothione:hydroperoxide oxidoreductase | N1,N8-Bis(glutathionyl)spermidine + Hydroperoxide <-> H2O + ROH + Trypanothione disulfide | cytosol | - | ahpC | -

Genes: SAG0011_RS0100930, QOR44_RS04050, SAG0011_RS0111275, SAG0011_RS0110805, SAG0011_RS0105570, SAG0011_RS0102610, ahpC